One subsystem of bin17.mdl (vicru93/Community-scale-metabolic-modelling-in-AD), a genome-scale metabolic model of an organism or community that the file does not name: 3 reactions and 4 genes.
The model file names no subsystems; reactions are grouped by the subsystem or pathway that their identifiers have in BiGG, VMH, KEGG or MetaCyc, so a group may be only a fragment of its pathway.

- NAD + (S)-3-Hydroxybutyryl-CoA <-> NADH + H+ + Acetoacetyl-CoA in the cytosol. (S)-3-Hydroxybutanoyl-CoA:NAD+ oxidoreductase (EC 1.1.1.35, 1.1.1.211), encoded by bin17.fa_assembly.RAST.CDS.1575 and bin17.fa_assembly.RAST.CDS.1575_mRNA.
- 2 Acetyl-CoA <-> CoA + Acetoacetyl-CoA in the cytosol. Acetyl-CoA:acetyl-CoA C-acetyltransferase (EC 2.3.1.9), encoded by bin17.fa_assembly.RAST.CDS.1986 or bin17.fa_assembly.RAST.CDS.1986.
- (S)-3-Hydroxybutyryl-CoA -> H2O + Crotonyl-CoA in the cytosol. (S)-3-Hydroxybutanoyl-CoA hydro-lyase (EC 4.2.1.-, 4.2.1.17, 4.2.1.55), encoded by (bin17.fa_assembly.RAST.CDS.1575 and bin17.fa_assembly.RAST.CDS.1575_mRNA) or bin17.fa_assembly.RAST.CDS.2010.

Genes: bin17.fa_assembly.RAST.CDS.1575, bin17.fa_assembly.RAST.CDS.1575_mRNA, bin17.fa_assembly.RAST.CDS.1986, bin17.fa_assembly.RAST.CDS.2010

Subsystem: Fatty Acid Degradation